Folate biosynthesis - Methanobacterium sp. ERen5
KEGG pathway meer00790
Organism: Methanobacterium sp. ERen5 (Prokaryotes > Archaea > Methanobacteriota > Methanobacterium)
Derived from the reference map by orthology, which does not show that the pathway is active here.
Class: Metabolism > Metabolism of cofactors and vitamins

[Molybdenum cofactor biosynthesis, GTP => molybdenum cofactor (module M00880, partly present)]
(1) GTP => (8S)-3',8-Cyclo-7,8-dihydroguanosine 5'-triphosphate. GTP + S-Adenosyl-L-methionine + Reduced acceptor <=> (8S)-3',8-Cyclo-7,8-dihydroguanosine 5'-triphosphate + 5'-Deoxyadenosine + L-Methionine + Acceptor (R09394, EC 4.1.99.22). Catalysed by GTP 3',8-cyclase: moaA (NKF70_07290).
(2) (8S)-3',8-Cyclo-7,8-dihydroguanosine 5'-triphosphate => Precursor Z. (8S)-3',8-Cyclo-7,8-dihydroguanosine 5'-triphosphate + H2O <=> Precursor Z + Diphosphate (R11372, EC 4.6.1.17). Catalysed by cyclic pyranopterin monophosphate synthase: moaC (NKF70_10620).
(3) Precursor Z => Molybdopterin. Reaction R09395. No gene is listed for this step.
(4) Molybdopterin => Adenylated molybdopterin. ATP + Molybdopterin <=> Diphosphate + Adenylated molybdopterin (R09726, EC 2.7.7.75). Catalysed by molybdopterin adenylyltransferase: NKF70_03275.
(5) Adenylated molybdopterin => Molybdoenzyme molybdenum cofactor. Adenylated molybdopterin + Molybdate <=> Molybdoenzyme molybdenum cofactor + AMP + H2O (R09735, EC 2.10.1.1). Catalysed by molybdopterin molybdotransferase: NKF70_06320, NKF70_08060.

[Further reactions]
  7,8-Dihydroneopterin => 6-(Hydroxymethyl)-7,8-dihydropterin. 7,8-Dihydroneopterin <=> Glycolaldehyde + 6-(Hydroxymethyl)-7,8-dihydropterin (R03504, EC 4.1.2.25). Catalysed by dihydroneopterin aldolase: NKF70_07755.
  7,8-Dihydroneopterin 3'-triphosphate => 6-Carboxy-5,6,7,8-tetrahydropterin. 7,8-Dihydroneopterin 3'-triphosphate + H2O <=> 6-Carboxy-5,6,7,8-tetrahydropterin + Acetaldehyde + Triphosphate (R09959, EC 4.1.2.50). Catalysed by 6-pyruvoyltetrahydropterin/6-carboxytetrahydropterin synthase: NKF70_05560.
  6-Carboxy-5,6,7,8-tetrahydropterin => 7-Carboxy-7-carbaguanine. 6-Carboxy-5,6,7,8-tetrahydropterin <=> 7-Carboxy-7-carbaguanine + Ammonia (R10002, EC 4.3.99.3). Catalysed by 7-carboxy-7-deazaguanine synthase: NKF70_05555.
  7-Carboxy-7-carbaguanine => 7-Cyano-7-carbaguanine. 2 ATP + Ammonia + 7-Carboxy-7-carbaguanine <=> 2 AMP + 2 Diphosphate + 7-Cyano-7-carbaguanine (R09978, EC 6.3.4.20). Catalysed by 7-cyano-7-deazaguanine synthase: queC (NKF70_05030).
  7,8-Dihydroneopterin 3'-triphosphate => 6-Pyruvoyltetrahydropterin. 7,8-Dihydroneopterin 3'-triphosphate <=> 6-Pyruvoyltetrahydropterin + Triphosphate (R04286, EC 4.2.3.12). Catalysed by 6-pyruvoyltetrahydropterin/6-carboxytetrahydropterin synthase: NKF70_05560.
  GTP => 7,8-Dihydroneopterin 2',3'-cyclic phosphate. GTP + H2O <=> 7,8-Dihydroneopterin 2',3'-cyclic phosphate + Formate + Diphosphate (R10348, EC 3.5.4.39). Catalysed by GTP cyclohydrolase IV: mptA (NKF70_05345).
  4-(beta-D-Ribofuranosyl)aniline 5'-phosphate + 6-Hydroxymethyl-7,8-dihydropterin diphosphate => N-[(7,8-Dihydropterin-6-yl)methyl]-4-(beta-D-ribofuranosyl)aniline 5'-phosphate. 6-Hydroxymethyl-7,8-dihydropterin diphosphate + 4-(beta-D-Ribofuranosyl)aniline 5'-phosphate <=> N-[(7,8-Dihydropterin-6-yl)methyl]-4-(beta-D-ribofuranosyl)aniline 5'-phosphate + Diphosphate (R10339, EC 2.5.1.105). Catalysed by 7,8-dihydropterin-6-yl-methyl-4-(beta-D-ribofuranosyl)aminobenzene 5'-phosphate synthase: NKF70_09555, NKF70_12935.
  Molybdoenzyme molybdenum cofactor => Guanylyl molybdenum cofactor. Molybdoenzyme molybdenum cofactor + GTP <=> Guanylyl molybdenum cofactor + Diphosphate (R11581, EC 2.7.7.77). Catalysed by molybdenum cofactor guanylyltransferase: NKF70_01525.
  7,8-Dihydromethanopterin => 5,6,7,8-Tetrahydromethanopterin. 5,6,7,8-Tetrahydromethanopterin + Acceptor <=> 7,8-Dihydromethanopterin + Reduced acceptor (R10802, EC 1.5.99.15). Catalysed by dihydromethanopterin reductase (acceptor): NKF70_06250.
  5-Phospho-alpha-D-ribose 1-diphosphate + 4-Hydroxybenzoate => 4-(beta-D-Ribofuranosyl)phenol 5'-phosphate. 5-Phospho-alpha-D-ribose 1-diphosphate + 4-Hydroxybenzoate <=> 4-(beta-D-Ribofuranosyl)phenol 5'-phosphate + CO2 + Diphosphate (R11102, EC 2.4.2.54). Catalysed by beta-ribofuranosylaminobenzene 5'-phosphate synthase: NKF70_10460.

[Other genes on the map]
  NKF70_08780
